Megasphaera_sp__UPII_135-E_SEED_model (LuisSoares/MMinte), a genome-scale metabolic model of Megasphaera sp. UPII 135-E: subsystems with one or two reactions
The model file names no subsystems; reactions are grouped by the subsystem or pathway that their identifiers have in BiGG, VMH, KEGG or MetaCyc, so a group may be only a fragment of its pathway.

superpathway of (Kdo)2-lipid A biosynthesis
1. D arabinose 5 phosphate aldose ketose isomerase, EC 5.3.1.13
   D-Arabinose5-phosphate <-> D-Ribulose5-phosphate  (cytosol_0)
   Genes: RefSeq.1000569.4.NZ_AFUG01000036.CDS.33079.34053.rev

Ethylbenzene degradation
1. 2-Hydroxy-6-oxo-octa-2,4-dienoate acylhydrolase, EC 3.7.1.-
   H2O + 2-Hydroxy-6-oxo-octa-2,4-dienoate <-> H+ + Propionate + Oxopent-4-enoate  (cytosol_0)
   Genes: fig|1000569.4.peg.94

(aminomethyl)phosphonate degradation
1. diphosphate phosphohydrolase, EC 3.6.1.1
   H2O + PPi -> 2 Phosphate + H+  (cytosol_0)
   Genes: fig|1000569.4.peg.399

Pentose and glucuronate interconversions
1. ATP:D-ribulose 5-phosphotransferase, EC 2.7.1.16, 2.7.1.47
   ATP + D-Ribulose <-> ADP + H+ + D-Ribulose5-phosphate  (cytosol_0)
   Genes: fig|1000569.4.peg.576

Lipid A-core biosynthesis (E. coli K-12)
1. heptosyltransferase I (LPS core synthesis), EC 2.4.-.-
   3 H+ + kdo2-lipid a + ADP-L-glycero-D-manno-heptose <-> ADP + heptosyl-kdo2-lipidA  (cytosol_0)
   Genes: fig|1000569.4.peg.338

Phosphonate and phosphinate metabolism
1. CTP:ethanolamine-phosphate cytidylyltransferase, EC 2.7.7.14
   CTP + Ciliatine <-> PPi + H+ + CMPciliatine  (cytosol_0)
   Genes: fig|1000569.4.peg.772 or RefSeq.1000569.4.NZ_AFUG01000024.CDS.54472.55083.fwd

iron reduction and absorption
1. Fe2 NAD oxidoreductase, EC 1.16.1.7
   NAD + H+ + 2 Fe2+ <-> NADH + 2 fe3  (cytosol_0)
   Genes: fig|1000569.4.peg.1329

L-proline biosynthesis IV
1. 2,5-Diaminopentanoate:2-oxoglutarate aminotransferase, EC 2.6.1.8
   2-Oxoglutarate + Ornithine <-> L-Glutamate + 2-Oxo-5-aminovalerate  (cytosol_0)
   Genes: RefSeq.1000569.4.NZ_AFUG01000035.CDS.76067.77308.fwd

pyruvate fermentation to opines
1. N D 1 carboxyethyl beta alanine NAD oxidoreductase beta alanine forming, EC 1.5.1.26
   H2O + NAD + beta-Alanopine <-> NADH + Pyruvate + H+ + beta-Alanine  (cytosol_0)
   Genes: RefSeq.1000569.4.NZ_AFUG01000009.CDS.2707.3225.rev or fig|1000569.4.peg.436

Carbon fixation pathways in prokaryotes
1. 3S citryl CoA oxaloacetate lyase acetyl CoA forming, EC 4.1.3.34
   (3S)-Citryl-CoA <-> Acetyl-CoA + Oxaloacetate + H+  (cytosol_0)
   Genes: fig|1000569.4.peg.1
2. Succinate:(acceptor) oxidoreductase, EC 1.3.99.1
   Fumarate + FADH2 -> FAD + Succinate + H+  (cytosol_0)
   Genes: fig|1000569.4.peg.277 and unknown gene and (fig|1000569.4.peg.278 or RefSeq.1000569.4.NZ_AFUG01000007.CDS.125420.126964.rev)

Fatty Acid Degradation
1. Acetyl-CoA:acetyl-CoA C-acetyltransferase, EC 2.3.1.9
   2 Acetyl-CoA <-> CoA + Acetoacetyl-CoA  (cytosol_0)
   Genes: fig|1000569.4.peg.707
2. primary_alcohol:NAD+ oxidoreductase, EC 1.1.1.1, 1.1.1.71
   NAD + 1-Alcohol <-> NADH + H+ + RCHO  (cytosol_0)
   Genes: fig|1000569.4.peg.366 or fig|1000569.4.peg.1437 or fig|1000569.4.peg.365

poly(ribitol phosphate) wall teichoic acid biosynthesis I (B. subtilis)
1. UDP N acetyl D mannosamine N acetyl beta D glucosaminyldiphosphoundecaprenol beta 1 4 N acetylmannosaminyltransferase, EC 2.4.1.187
   UDP-N-acetyl-D-mannosamine + Undecaprenyl diphospho N-acetyl-glucosamine <-> UDP + N-Acetyl-beta-D-mannosaminyl-1,4-N-acetyl-D- glucosaminyldiphosphoundecaprenol  (cytosol_0)
   Genes: fig|1000569.4.peg.1147

Steroid biosynthesis
1. rxn07312, EC 2.1.1.41
   S-Adenosyl-L-methionine + Cycloartenol <-> S-Adenosyl-homocysteine + H+ + 24-Methylenecycloartanol  (cytosol_0)
   Genes: fig|1000569.4.peg.437 or RefSeq.1000569.4.NZ_AFUG01000009.CDS.3225.4016.rev
2. S-Adenosyl-L-methionine:zymosterol C-methyltransferase, EC 2.1.1.41
   S-Adenosyl-L-methionine + Zymosterol <-> S-Adenosyl-homocysteine + H+ + Fecosterol  (cytosol_0)
   Genes: fig|1000569.4.peg.437 or RefSeq.1000569.4.NZ_AFUG01000009.CDS.3225.4016.rev

Fluorobenzoate degradation
1. 5-fluoromuconolactone lyase (decyclizing), EC 5.5.1.7
   H+ + 2-Fluoro-cis,cis-muconate <-> 5-Fluoromuconolactone  (cytosol_0)
   Genes: RefSeq.1000569.4.NZ_AFUG01000032.CDS.32662.33360.fwd or RefSeq.1000569.4.NZ_AFUG01000007.CDS.82651.84363.rev

L-lysine biosynthesis I
1. L Aspartate 4 semialdehyde hydro lyase adding pyruvate and cyclizing, EC 4.2.1.52
   Pyruvate + L-Aspartate4-semialdehyde -> 2 H2O + H+ + Dihydrodipicolinate  (cytosol_0)
   Genes: RefSeq.1000569.4.NZ_AFUG01000035.CDS.7664.8557.rev

fructan biosynthesis
1. sucrose sucrose 1 beta D fructosyltransferase, EC 2.4.1.99
   2 Sucrose <-> D-Glucose + 1F-beta-D-Fructosylsucrose  (cytosol_0)
   Genes: fig|1000569.4.peg.919 or RefSeq.1000569.4.NZ_AFUG01000032.CDS.45688.47145.rev

glycerol degradation I
1. glycerol transport in/out via diffusion reversible
   Glycerol [cytosol_0] <-> Glycerol [extracellular_0]
   Genes: fig|1000569.4.peg.1500

citrate lyase activation
1. ATP 3 dephospho CoA 5 triphosphoribosyltransferase, EC 2.4.2.52, 2.7.8.25
   ATP + Dephospho-CoA <-> Adenine + 2'-(5''-triphosphoribosyl)-3'-dephospho-CoA  (cytosol_0)
   Genes: RefSeq.1000569.4.NZ_AFUG01000021.CDS.27402.28043.fwd or fig|1000569.4.peg.673 or fig|1000569.4.peg.11

Clavulanic acid biosynthesis
1. rxn03762, EC 2.5.1.66
   L-Arginine + Glyceraldehyde3-phosphate <-> Phosphate + H+ + L-N2-(2-Carboxyethyl)arginine  (cytosol_0)
   Genes: fig|1000569.4.peg.829 or RefSeq.1000569.4.NZ_AFUG01000029.CDS.43394.44662.rev

Carbon fixation in photosynthetic organisms
1. Sedoheptulose 1,7-bisphosphate D-glyceraldehyde-3-phosphate-lyase, EC 4.1.2.-, 4.1.2.13
   Sedoheptulose 1,7-bisphosphate <-> Glycerone-phosphate + D-Erythrose4-phosphate  (cytosol_0)
   Genes: fig|1000569.4.peg.626
2. D Fructose 6 phosphate D glyceraldehyde 3 phosphate glycolaldehyde transferase, EC 2.2.1.1
   D-fructose-6-phosphate + Glyceraldehyde3-phosphate <-> D-Xylulose5-phosphate + D-Erythrose4-phosphate  (cytosol_0)
   Genes: (fig|1000569.4.peg.811 or RefSeq.1000569.4.NZ_AFUG01000029.CDS.21340.23334.rev) or fig|1000569.4.peg.1179 or fig|1000569.4.peg.1178

acetyl-CoA fermentation to butanoate II
1. (S)-3-Hydroxybutanoyl-CoA:NADP+ oxidoreductase, EC 1.1.1.157, 1.1.1.36
   NADP + 3-Hydroxybutanoyl-CoA <-> NADPH + 2 H+ + Acetoacetyl-CoA  (cytosol_0)
   Genes: fig|1000569.4.peg.1227 or RefSeq.1000569.4.NZ_AFUG01000040.CDS.42798.43658.rev

Arachidonic acid metabolism
1. Glutathione: 15-HPETE oxidoreductase, EC 1.11.1.9
   2 GSH + 15(S)-HPETE <-> H2O + Oxidized glutathione + 15(S)-HETE  (cytosol_0)
   Genes: fig|1000569.4.peg.1484
2. Glutathione: 5-HPETE oxidoreductase, EC 1.11.1.9
   2 GSH + 5(S)-HPETE <-> H2O + Oxidized glutathione + 5-HETE  (cytosol_0)
   Genes: fig|1000569.4.peg.1484

Isoquinoline alkaloid biosynthesis
1. reticuline NADP oxidoreductase, EC 1.5.1.27
   NADPH + 1,2-Dehydroreticuline <-> NADP + (R)-Reticuline  (cytosol_0)
   Genes: RefSeq.1000569.4.NZ_AFUG01000038.CDS.21472.22035.rev

Aminobenzoate degradation
1. rxn07622, EC 3.7.1.-
   H2O + Dihydrophloroglucinol <-> H+ + 3-Hydroxy-5-oxohexanoate  (cytosol_0)
   Genes: fig|1000569.4.peg.94
2. 4 hydroxybenzoate carboxy lyase phenol forming, EC 4.1.1.61
   H+ + 4-Hydroxybenzoate <-> CO2 + Phenol  (cytosol_0)
   Genes: RefSeq.1000569.4.NZ_AFUG01000036.CDS.59081.59719.rev or fig|1000569.4.peg.1146

Indole alkaloid biosynthesis
1. S Adenosyl L methionine 16 methoxy 2 3 dihydro 3 hydroxytabersonine N methyltransferase, EC 2.1.1.99
   S-Adenosyl-L-methionine + 16-Methoxy-2,3-dihydro-3-hydroxytabersonine <-> S-Adenosyl-homocysteine + H+ + Deacetoxyvindoline  (cytosol_0)
   Genes: fig|1000569.4.peg.1464 or RefSeq.1000569.4.NZ_AFUG01000049.CDS.34642.35445.fwd

DDT degradation
1. rxn06905, EC 3.7.1.-
   H2O + 6-Oxo-2-hydroxy-7-(4'-chlorophenyl)-3,8,8-trichloroocta-2E,4E,7E- trienoate <-> H+ + 2-(4'-Chlorophenyl)-3,3-dichloropropenoate + 2-Hydroxy-3-chloropenta-2,4-dienoate  (cytosol_0)
   Genes: fig|1000569.4.peg.94

superpathway of chorismate metabolism
1. GTP 7,8-8,9-dihydrolase, EC 3.5.4.16
   H2O + GTP -> Formate + H+ + 7,8-Dihydroneopterin 3'-triphosphate  (cytosol_0)
   Genes: fig|1000569.4.peg.486 or fig|1000569.4.peg.1433
2. 1,4-dihydroxy-2-naphthoate octaprenyltransferase, EC 2.5.1.74
   Farnesylfarnesylgeraniol + 1-4-Dihydroxy-2-naphthoate -> 2-Demethylmenaquinol 8 + PPi + CO2  (cytosol_0)
   Genes: unknown gene

bile acid 7alpha-dehydroxylation
1. 7alpha,12alpha-dihydroxy-3-oxochol-4-enoate hydro-lyase, EC 4.2.1.106
   7alpha,12alpha-Dihydroxy-3-oxochol-4-enoate <-> H2O + 12alpha-Hydroxy-3-oxochola-4,6-dienoate  (cytosol_0)
   Genes: RefSeq.1000569.4.NZ_AFUG01000006.CDS.18812.20107.rev

Chloroalkane and chloroalkene degradation
1. trans-3-Chloro-2-propene-1-ol:NAD+ oxidoreductase, EC 1.1.1.1
   NAD + trans-3-Chloro-2-propene-1-ol <-> NADH + H+ + 3-Chloroallyl aldehyde  (cytosol_0)
   Genes: fig|1000569.4.peg.366 or fig|1000569.4.peg.1437 or fig|1000569.4.peg.365
2. cis-3-Chloro-2-propene-1-ol:NAD+ oxidoreductase, EC 1.1.1.1
   NAD + cis-3-Chloro-2-propene-1-ol <-> NADH + H+ + cis-3-Chloroallyl aldehyde  (cytosol_0)
   Genes: fig|1000569.4.peg.366 or fig|1000569.4.peg.1437 or fig|1000569.4.peg.365

Nitrogen metabolism
1. carbonate hydro lyase carbon dioxide forming, EC 4.2.1.1
   H+ + H2CO3 <-> H2O + CO2  (cytosol_0)
   Genes: fig|1000569.4.peg.150 or (RefSeq.1000569.4.NZ_AFUG01000008.CDS.122150.122716.rev or RefSeq.1000569.4.NZ_AFUG01000006.CDS.32744.33298.rev)
2. ammonia NAD oxidoreductase, EC 1.7.1.10, 1.7.99.1
   H2O + NAD + NH3 <-> NADH + 2 H+ + Hydroxylamine  (cytosol_0)
   Genes: fig|1000569.4.peg.1506 or RefSeq.1000569.4.NZ_AFUG01000049.CDS.81415.82647.fwd or fig|1000569.4.peg.1505

4-chlorocatechol degradation
1. rxn06910, EC 5.5.1.7
   3-Chloro-cis,cis-muconate <-> Cl- + 4-Carboxymethylenebut-2-en-4-olide  (cytosol_0)
   Genes: RefSeq.1000569.4.NZ_AFUG01000032.CDS.32662.33360.fwd or RefSeq.1000569.4.NZ_AFUG01000007.CDS.82651.84363.rev

rubber biosynthesis
1. Farnesyl diphosphate Isopentenyl diphosphate farnesyl cistransferase, EC 2.5.1.-
   Isopentenyldiphosphate + Farnesyldiphosphate -> PPi + H+ + trans,trans,cis-Geranylgeranyl diphosphate  (cytosol_0)
   Genes: fig|1000569.4.peg.493

sophoraflavanone G biosynthesis
1. dimethylallyl-diphosphate:leachianone-G 2''-dimethylallyltransferase, EC 2.5.1.71
   DMAPP + Leachianone G <-> PPi + H+ + Sophoraflavanone G  (cytosol_0)
   Genes: fig|1000569.4.peg.1174 or RefSeq.1000569.4.NZ_AFUG01000038.CDS.29303.30247.fwd
2. dimethylallyl-diphosphate:naringenin 8-dimethylallyltransferase, EC 2.5.1.70
   DMAPP + Naringenin <-> PPi + H+ + Flavaprenin  (cytosol_0)
   Genes: fig|1000569.4.peg.1491

Fructose and mannose metabolism
1. D-Fructose 1-phosphate D-glyceraldehyde-3-phosphate-lyase, EC 4.1.2.13
   D-fructose-1-phosphate <-> Glycerone-phosphate + D-Glyceraldehyde  (cytosol_0)
   Genes: fig|1000569.4.peg.626
2. D-Mannose 6-phosphate 1,6-phosphomutase, EC 5.4.2.8
   D-mannose-6-phosphate <-> D-Mannose1-phosphate  (cytosol_0)
   Genes: fig|1000569.4.peg.449

heterolactic fermentation
1. rxn11040, EC 1.1.1.343, 1.1.1.44
   NAD + 6-Phospho-D-gluconate <-> NADH + CO2 + D-Ribulose5-phosphate  (cytosol_0)
   Genes: fig|1000569.4.peg.477

Tryptophan metabolism
1. rxn03366, EC 1.2.1.-
   H2O + NADP + 5-(2'-Formylethyl)-4,6-dihydroxypicolinate <-> NADPH + 2 H+ + 5-(2'-Carboxyethyl)-4,6-dihydroxypicolinate  (cytosol_0)
   Genes: RefSeq.1000569.4.NZ_AFUG01000035.CDS.8572.9606.rev or fig|1000569.4.peg.981
2. rxn03365, EC 1.2.1.-
   H2O + NAD + 5-(2'-Formylethyl)-4,6-dihydroxypicolinate <-> NADH + 2 H+ + 5-(2'-Carboxyethyl)-4,6-dihydroxypicolinate  (cytosol_0)
   Genes: RefSeq.1000569.4.NZ_AFUG01000035.CDS.8572.9606.rev or fig|1000569.4.peg.981

superpathway of phospholipid biosynthesis II (plants)
1. CTP:N-methylethanolamine-phosphate cytidylyltransferase, EC 2.7.7.57
   CTP + N-Methylethanolamine phosphate <-> PPi + CDP-N-methylethanolamine  (cytosol_0)
   Genes: fig|1000569.4.peg.466

ATP biosynthesis
1. F1 ATPase, EC 3.6.3.14, 7.1.2.2
   ADP [cytosol_0] + Phosphate [cytosol_0] + 4 H+ [extracellular_0] <-> H2O [cytosol_0] + ATP [cytosol_0] + 3 H+ [cytosol_0]
   Genes: unknown genes and fig|1000569.4.peg.1286 and unknown gene and fig|1000569.4.peg.1283 and fig|1000569.4.peg.1284 and fig|1000569.4.peg.1285 and unknown gene and fig|1000569.4.peg.1282

Biotin metabolism
1. S-Adenosyl-L-methionine:8-amino-7-oxononanoate aminotransferase, EC 2.6.1.62
   S-Adenosyl-L-methionine + 8-Amino-7-oxononanoate <-> 7-8-Diaminononanoate + S-Adenosyl-4-methylthio-2-oxobutanoate  (cytosol_0)
   Genes: fig|1000569.4.peg.1296
2. 7,8-Diaminononanoate:carbon-dioxide cyclo-ligase, EC 6.3.3.3
   ATP + CO2 + 7-8-Diaminononanoate -> ADP + Phosphate + 3 H+ + Dethiobiotin  (cytosol_0)
   Genes: fig|1000569.4.peg.1295

Isoflavonoid biosynthesis
1. 2'-hydroxy-2,3-dihydrodaidzein:NADP+ 2-oxidoreductase, EC 1.3.1.51
   NADP + 2'-Hydroxydihydrodaidzein <-> NADPH + H+ + 2'-Hydroxydaidzein  (cytosol_0)
   Genes: RefSeq.1000569.4.NZ_AFUG01000004.CDS.56748.57512.rev

D-Alanine metabolism
1. alanine racemase, EC 5.1.1.1
   L-Alanine <-> D-Alanine  (cytosol_0)
   Genes: fig|1000569.4.peg.408 or RefSeq.1000569.4.NZ_AFUG01000008.CDS.139336.140505.rev
2. D-AlanineD-Alanine ligase (ADP-forming), EC 6.3.2.4
   2 D-Alanine + ATP -> Ala-Ala + H+ + Phosphate + ADP  (cytosol_0)
   Genes: unknown gene

Dioxin degradation
1. 2-Hydroxy-6-oxo-(2'-aminophenyl)-hexa-2,4-dienoate benzoylhydrolase, EC 3.7.1.-, 3.7.1.13
   H2O + 2-Hydroxy-6-oxo-(2'-aminophenyl)-hexa-2,4-dienoate <-> H+ + Anthranilate + Oxopent-4-enoate  (cytosol_0)
   Genes: fig|1000569.4.peg.94

Carotenoid biosynthesis
1. violaxanthin-neoxanthin isomerase (epoxide-opening), EC 5.3.99.9
   Violaxanthin <-> Neoxanthin  (cytosol_0)
   Genes: fig|1000569.4.peg.832
2. violaxanthin neoxanthin isomerase epoxide opening, EC 5.3.99.9
   9'-cis-Neoxanthin <-> 9-cis-Violaxanthin  (cytosol_0)
   Genes: fig|1000569.4.peg.832

Cyanoamino acid metabolism
1. (Z)-phenylacetaldehyde-oxime hydro-lyase, EC 4.99.1.7
   (Z)-Phenylacetaldehyde oxime <-> H2O + Benzyl cyanide  (cytosol_0)
   Genes: fig|1000569.4.peg.408 or RefSeq.1000569.4.NZ_AFUG01000008.CDS.139336.140505.rev

ophiobolin F biosynthesis
1. geranylgeranyl diphosphate isopentenyl diphosphate transtransferase, EC 2.5.1.81
   Isopentenyldiphosphate + Geranylgeranyl diphosphate -> PPi + H+ + pendp  (cytosol_0)
   Genes: fig|1000569.4.peg.1492 or (RefSeq.1000569.4.NZ_AFUG01000006.CDS.26281.26805.fwd or fig|1000569.4.peg.145)

aerobic respiration I (cytochrome c)
1. fumarate reductase complex ie FRD involved in anaerobic respiration repressed in aerobic respiration, EC 1.3.5.1, 1.3.99.1
   Succinate + Ubiquinone-8 <-> Fumarate + Ubiquinol-8  (cytosol_0)
   Genes: (fig|1000569.4.peg.278 or RefSeq.1000569.4.NZ_AFUG01000007.CDS.125420.126964.rev) or (fig|1000569.4.peg.277 and (fig|1000569.4.peg.278 or RefSeq.1000569.4.NZ_AFUG01000007.CDS.125420.126964.rev))

Metabolism of xenobiotics by cytochrome P450
1. Trichloroethanol:NAD+ oxidoreductase, EC 1.1.1.1
   NADH + H+ + Chloral hydrate <-> H2O + NAD + Trichloroethanol  (cytosol_0)
   Genes: fig|1000569.4.peg.366 or fig|1000569.4.peg.1437 or fig|1000569.4.peg.365

Ascorbate and aldarate metabolism
1. rxn07493, EC 2.7.7.-, 2.7.7.69
   Phosphate + H+ + GDP-L-galactose <-> GDP + L-Galactose 1-phosphate  (cytosol_0)
   Genes: fig|1000569.4.peg.26
2. L-Gulono-1,4-lactone lactonohydrolase, EC 3.1.1.17, 3.1.1.25
   H2O + L-Gulonolactone <-> H+ + Gulonate  (cytosol_0)
   Genes: RefSeq.1000569.4.NZ_AFUG01000043.CDS.101905.102498.fwd

Glycosphingolipid biosynthesis - ganglio series
1. CMP N acetylneuraminate alpha N acetylneuraminyl 2 3 beta D galactoside alpha 2 8 N acetylneuraminyltransferase, EC 2.4.99.8
   CMP-N-acetylneuraminate + GM3 <-> CMP + H+ + GD3  (cytosol_0)
   Genes: fig|1000569.4.peg.988

beta-pyrazole-1-ylalanine biosynthesis
1. O3-acetyl-L-serine:pyrazole 1-(2-amino-2-carboxyethyl)transferase, EC 2.5.1.51
   Pyrazole + O-Acetyl-L-serine <-> Acetate + H+ + beta-Pyrazol-1-ylalanine  (cytosol_0)
   Genes: RefSeq.1000569.4.NZ_AFUG01000036.CDS.34067.34912.rev

Fatty acid elongation
1. butanoyl CoA acetyl CoA C butanoyltransferase, EC 2.3.1.16, 2.3.1.9
   Acetyl-CoA + Butyryl-CoA <-> CoA + 3-Oxohexanoyl-CoA  (cytosol_0)
   Genes: fig|1000569.4.peg.707

Tyrosine metabolism
1. 3,4-Dihydroxy-L-phenylalanine:2-oxoglutarate aminotransferase, EC 2.6.1.49
   2-Oxoglutarate + L-Dopa <-> L-Glutamate + 3-(3,4-Dihydroxyphenyl)pyruvate  (cytosol_0)
   Genes: RefSeq.1000569.4.NZ_AFUG01000029.CDS.49728.50801.rev
2. 3,4-Dihydroxyphenylethyleneglycol:NAD+ oxidoreductase, EC 1.1.1.1
   NAD + 3,4-Dihydroxyphenylethyleneglycol <-> NADH + H+ + 3,4-Dihydroxymandelaldehyde  (cytosol_0)
   Genes: fig|1000569.4.peg.366 or fig|1000569.4.peg.1437 or fig|1000569.4.peg.365

long-chain fatty acid activation
1. acyl coenzyme A ligase, EC 6.2.1.3
   ATP + CoA + ocdca -> PPi + AMP + H+ + strcoa  (cytosol_0)
   Genes: fig|1000569.4.peg.848
2. acyl coenzyme A ligase, EC 6.2.1.3
   ATP + CoA + Myristic acid -> PPi + AMP + H+ + Myristoyl-CoA  (cytosol_0)
   Genes: fig|1000569.4.peg.848

L-lysine biosynthesis V
1. rxn04658, EC 1.2.1.-
   NADPH + H+ + N2-Acetyl-L-aminoadipyl-delta-phosphate -> NADP + Phosphate + N2-Acetyl-L-aminoadipate semialdehyde  (cytosol_0)
   Genes: RefSeq.1000569.4.NZ_AFUG01000035.CDS.8572.9606.rev or fig|1000569.4.peg.981

Sesquiterpenoid and triterpenoid biosynthesis
1. 2E 6E farnesyl diphosphate lyase 3E 6E alpha farnesene forming, EC 4.2.3.46
   Farnesyldiphosphate <-> PPi + H+ + alpha-Farnesene  (cytosol_0)
   Genes: RefSeq.1000569.4.NZ_AFUG01000049.CDS.36906.38000.rev or fig|1000569.4.peg.1467

Atrazine degradation
1. biuret amidohydrolase, EC 3.5.1.84
   H2O + Biuret <-> NH3 + Allophanate  (cytosol_0)
   Genes: RefSeq.1000569.4.NZ_AFUG01000040.CDS.40928.41389.rev or fig|1000569.4.peg.1224

Drug metabolism - other enzymes
1. 5 fluorouridine monophosphate diphosphate phospho alpha D ribosyl transferase, EC 2.4.2.10
   PRPP + 5-FU <-> PPi + 5-Fluorouridine monophosphate  (cytosol_0)
   Genes: fig|1000569.4.peg.1183 or RefSeq.1000569.4.NZ_AFUG01000038.CDS.37446.38864.fwd
2. 5'-deoxy-5-fluorocytidine aminohydrolase, EC 3.5.4.5
   H2O + H+ + 5'-Deoxy-5-fluorocytidine <-> NH3 + Doxifluridine  (cytosol_0)
   Genes: fig|1000569.4.peg.28

Penicillin and cephalosporin biosynthesis
1. acetyl-CoA:deacetylcephalosporin-C O-acetyltransferase, EC 2.3.1.175
   CoA + Cephalosporin C <-> Acetyl-CoA + Deacetylcephalosporin C  (cytosol_0)
   Genes: RefSeq.1000569.4.NZ_AFUG01000035.CDS.102015.103265.rev

acetone degradation II (to acetoacetate)
1. acetone:carbon-dioxide ligase (AMP-forming), EC 6.4.1.6
   2 H2O + ATP + CO2 + Acetone <-> 2 Phosphate + AMP + 4 H+ + Acetoacetate  (cytosol_0)
   Genes: RefSeq.1000569.4.NZ_AFUG01000008.CDS.127675.129672.rev

sedoheptulose bisphosphate bypass
1. ATP:Sedoheptulose 7-phosphate 1-phosphotransferase, EC 2.7.1.11
   ATP + Sedoheptulose7-phosphate <-> ADP + H+ + Sedoheptulose 1,7-bisphosphate  (cytosol_0)
   Genes: fig|1000569.4.peg.896 or RefSeq.1000569.4.NZ_AFUG01000032.CDS.25970.26932.fwd

L-cysteine degradation III
1. 3-mercaptopyruvate:cyanide sulfurtransferase, EC 2.8.1.2
   HCN + Mercaptopyruvate <-> Pyruvate + H+ + Thiocyanate  (cytosol_0)
   Genes: RefSeq.1000569.4.NZ_AFUG01000043.CDS.88691.89683.rev or fig|1000569.4.peg.1383

2'-deoxymugineic acid phytosiderophore biosynthesis
1. S adenosyl L methionine S adenosyl L methionine 3 amino 3 carboxypropyltransferase, EC 2.5.1.43
   3 S-Adenosyl-L-methionine <-> 4 H+ + 3 5-Methylthioadenosine + Nicotianamine  (cytosol_0)
   Genes: fig|1000569.4.peg.1496

Sphingolipid metabolism
1. Palmitoyl-CoA:L-serine C-palmitoyltransferase (decarboxylating), EC 2.3.1.50
   L-Serine + H+ + Palmitoyl-CoA <-> CoA + CO2 + 3-Dehydrosphinganine  (cytosol_0)
   Genes: RefSeq.1000569.4.NZ_AFUG01000040.CDS.3173.5425.rev or RefSeq.1000569.4.NZ_AFUG01000048.CDS.27451.30042.rev

1,3-propanediol biosynthesis (engineered)
1. D-glucose transport in via proton symport
   H+ [extracellular_0] + D-Glucose [extracellular_0] -> H+ [cytosol_0] + D-Glucose [cytosol_0]
   Genes: unknown gene

Sulfur metabolism
1. L homocysteine hydrogen sulfide lyase deaminating 2 oxobutanoate forming, EC 4.4.1.2
   H2O + Homocysteine -> H+ + H2S + 2-Oxobutyrate + NH3  (cytosol_0)
   Genes: unknown gene

trehalose biosynthesis I
1. UDPglucose:D-glucose-6-phosphate 1-alpha-D-glucosyltransferase, EC 2.4.1.15
   Trehalose 6-phosphate + UDP -> UDP-glucose + D-glucose-6-phosphate  (cytosol_0)
   Genes: unknown gene

enterobacterial common antigen biosynthesis
1. UDP N acetyl D glucosamine undecaprenyl phosphate N acetyl D glucosamine phosphotransferase, EC 2.7.8.33
   Undecaprenylphosphate + UDP-N-acetylglucosamine -> Undecaprenyl diphospho N-acetyl-glucosamine + UMP  (cytosol_0)
   Genes: unknown gene